# Fatty acid biosynthesis - Microbulbifer sp. A4B17
KEGG pathway mii00061
Organism: Microbulbifer sp. A4B17 (Prokaryotes > Bacteria > other Gammaproteobacteria > Microbulbifer)
Projected from a reference pathway through KEGG orthologs, so not all of it need apply to this organism.
Class: Metabolism > Lipid metabolism

## Fatty acid biosynthesis, elongation (module M00083, complete in this genome)
1. Acetyl-[acyl-carrier protein] + Malonyl-[acyl-carrier protein] => Acetoacetyl-[acp]. Acetyl-[acyl-carrier protein] + Malonyl-[acyl-carrier protein] <=> Acetoacetyl-[acp] + CO2 + Acyl-carrier protein (R04355, EC 2.3.1.179, 2.3.1.41). Catalysed by 3-oxoacyl-[acyl-carrier-protein] synthase I: BTJ40_00450, BTJ40_02885; 3-oxoacyl-[acyl-carrier-protein] synthase II: BTJ40_00465, fabF (BTJ40_13345).
2. Acetoacetyl-[acp] <=> (3R)-3-Hydroxybutanoyl-[acyl-carrier protein]. (3R)-3-Hydroxybutanoyl-[acyl-carrier protein] + NADP+ <=> Acetoacetyl-[acp] + NADPH + H+ (R04533, EC 1.1.1.100). Catalysed by 3-oxoacyl-[acyl-carrier protein] reductase: BTJ40_00460, BTJ40_05535, BTJ40_11790, fabG (BTJ40_13355).
3. (3R)-3-Hydroxybutanoyl-[acyl-carrier protein] <=> But-2-enoyl-[acyl-carrier protein]. (3R)-3-Hydroxybutanoyl-[acyl-carrier protein] <=> But-2-enoyl-[acyl-carrier protein] + H2O (R04428, EC 4.2.1.59). Catalysed by 3-hydroxyacyl-[acyl-carrier protein] dehydratase / trans-2-decenoyl-[acyl-carrier protein] isomerase: BTJ40_02890; 3-hydroxyacyl-[acyl-carrier-protein] dehydratase: fabZ (BTJ40_15835).
4. But-2-enoyl-[acyl-carrier protein] <=> Butyryl-[acp]. Butyryl-[acp] + NAD+ <=> But-2-enoyl-[acyl-carrier protein] + NADH + H+ (R04429, EC 1.3.1.9). Catalysed by enoyl-[acyl-carrier protein] reductase / trans-2-enoyl-CoA reductase (NAD+): BTJ40_03925.
5. Butyryl-[acp] + Malonyl-[acyl-carrier protein] => 3-Oxohexanoyl-[acp]. Butyryl-[acp] + Malonyl-[acyl-carrier protein] <=> 3-Oxohexanoyl-[acp] + CO2 + Acyl-carrier protein (R04952, EC 2.3.1.179, 2.3.1.41). Catalysed by 3-oxoacyl-[acyl-carrier-protein] synthase I: BTJ40_00450, BTJ40_02885; 3-oxoacyl-[acyl-carrier-protein] synthase II: BTJ40_00465, fabF.
6. 3-Oxohexanoyl-[acp] <=> (3R)-3-Hydroxyhexanoyl-[acyl-carrier protein]. (3R)-3-Hydroxyhexanoyl-[acyl-carrier protein] + NADP+ <=> 3-Oxohexanoyl-[acp] + NADPH + H+ (R04953, EC 1.1.1.100). Catalysed by 3-oxoacyl-[acyl-carrier protein] reductase: BTJ40_00460, BTJ40_05535, BTJ40_11790, fabG.
7. (3R)-3-Hydroxyhexanoyl-[acyl-carrier protein] <=> trans-Hex-2-enoyl-[acp]. (3R)-3-Hydroxyhexanoyl-[acyl-carrier protein] <=> trans-Hex-2-enoyl-[acp] + H2O (R04954, EC 4.2.1.59). Catalysed by 3-hydroxyacyl-[acyl-carrier protein] dehydratase / trans-2-decenoyl-[acyl-carrier protein] isomerase: BTJ40_02890; 3-hydroxyacyl-[acyl-carrier-protein] dehydratase: fabZ.
8. trans-Hex-2-enoyl-[acp] <=> Hexanoyl-[acp]. Hexanoyl-[acp] + NAD+ <=> trans-Hex-2-enoyl-[acp] + NADH + H+ (R04955, EC 1.3.1.9). Catalysed by enoyl-[acyl-carrier protein] reductase / trans-2-enoyl-CoA reductase (NAD+): BTJ40_03925.
9. Hexanoyl-[acp] + Malonyl-[acyl-carrier protein] => 3-Oxooctanoyl-[acp]. Hexanoyl-[acp] + Malonyl-[acyl-carrier protein] <=> 3-Oxooctanoyl-[acp] + CO2 + Acyl-carrier protein (R04957, EC 2.3.1.179, 2.3.1.41). Catalysed by 3-oxoacyl-[acyl-carrier-protein] synthase I: BTJ40_00450, BTJ40_02885; 3-oxoacyl-[acyl-carrier-protein] synthase II: BTJ40_00465, fabF.
10. 3-Oxooctanoyl-[acp] <=> (3R)-3-Hydroxyoctanoyl-[acyl-carrier protein]. (3R)-3-Hydroxyoctanoyl-[acyl-carrier protein] + NADP+ <=> 3-Oxooctanoyl-[acp] + NADPH + H+ (R04536, EC 1.1.1.100). Catalysed by 3-oxoacyl-[acyl-carrier protein] reductase: BTJ40_00460, BTJ40_05535, BTJ40_11790, fabG.
11. (3R)-3-Hydroxyoctanoyl-[acyl-carrier protein] <=> trans-Oct-2-enoyl-[acp]. (3R)-3-Hydroxyoctanoyl-[acyl-carrier protein] <=> trans-Oct-2-enoyl-[acp] + H2O (R04537, EC 4.2.1.59). Catalysed by 3-hydroxyacyl-[acyl-carrier protein] dehydratase / trans-2-decenoyl-[acyl-carrier protein] isomerase: BTJ40_02890; 3-hydroxyacyl-[acyl-carrier-protein] dehydratase: fabZ.
12. trans-Oct-2-enoyl-[acp] <=> Octanoyl-[acp]. Octanoyl-[acp] + NAD+ <=> trans-Oct-2-enoyl-[acp] + NADH + H+ (R04958, EC 1.3.1.9). Catalysed by enoyl-[acyl-carrier protein] reductase / trans-2-enoyl-CoA reductase (NAD+): BTJ40_03925.
13. Octanoyl-[acp] + Malonyl-[acyl-carrier protein] => 3-Oxodecanoyl-[acp]. Octanoyl-[acp] + Malonyl-[acyl-carrier protein] <=> 3-Oxodecanoyl-[acp] + CO2 + Acyl-carrier protein (R04960, EC 2.3.1.179, 2.3.1.41). Catalysed by 3-oxoacyl-[acyl-carrier-protein] synthase I: BTJ40_00450, BTJ40_02885; 3-oxoacyl-[acyl-carrier-protein] synthase II: BTJ40_00465, fabF.
14. 3-Oxodecanoyl-[acp] <=> (3R)-3-Hydroxydecanoyl-[acyl-carrier protein]. (3R)-3-Hydroxydecanoyl-[acyl-carrier protein] + NADP+ <=> 3-Oxodecanoyl-[acp] + NADPH (R04534, EC 1.1.1.100). Catalysed by 3-oxoacyl-[acyl-carrier protein] reductase: BTJ40_00460, BTJ40_05535, BTJ40_11790, fabG.
15. (3R)-3-Hydroxydecanoyl-[acyl-carrier protein] <=> trans-Dec-2-enoyl-[acp]. (3R)-3-Hydroxydecanoyl-[acyl-carrier protein] <=> trans-Dec-2-enoyl-[acp] + H2O (R04535, EC 4.2.1.59). Catalysed by 3-hydroxyacyl-[acyl-carrier protein] dehydratase / trans-2-decenoyl-[acyl-carrier protein] isomerase: BTJ40_02890; 3-hydroxyacyl-[acyl-carrier-protein] dehydratase: fabZ.
16. trans-Dec-2-enoyl-[acp] <=> Decanoyl-[acp]. Decanoyl-[acp] + NAD+ <=> trans-Dec-2-enoyl-[acp] + NADH + H+ (R04961, EC 1.3.1.9). Catalysed by enoyl-[acyl-carrier protein] reductase / trans-2-enoyl-CoA reductase (NAD+): BTJ40_03925.
17. Decanoyl-[acp] + Malonyl-[acyl-carrier protein] => 3-Oxododecanoyl-[acp]. Decanoyl-[acp] + Malonyl-[acyl-carrier protein] <=> 3-Oxododecanoyl-[acp] + CO2 + Acyl-carrier protein (R04963, EC 2.3.1.179, 2.3.1.41). Catalysed by 3-oxoacyl-[acyl-carrier-protein] synthase I: BTJ40_00450, BTJ40_02885; 3-oxoacyl-[acyl-carrier-protein] synthase II: BTJ40_00465, fabF.
18. 3-Oxododecanoyl-[acp] <=> (3R)-3-Hydroxydodecanoyl-[acyl-carrier protein]. (3R)-3-Hydroxydodecanoyl-[acyl-carrier protein] + NADP+ <=> 3-Oxododecanoyl-[acp] + NADPH + H+ (R04964, EC 1.1.1.100). Catalysed by 3-oxoacyl-[acyl-carrier protein] reductase: BTJ40_00460, BTJ40_05535, BTJ40_11790, fabG.
19. (3R)-3-Hydroxydodecanoyl-[acyl-carrier protein] <=> trans-Dodec-2-enoyl-[acp]. (3R)-3-Hydroxydodecanoyl-[acyl-carrier protein] <=> trans-Dodec-2-enoyl-[acp] + H2O (R04965, EC 4.2.1.59). Catalysed by 3-hydroxyacyl-[acyl-carrier protein] dehydratase / trans-2-decenoyl-[acyl-carrier protein] isomerase: BTJ40_02890; 3-hydroxyacyl-[acyl-carrier-protein] dehydratase: fabZ.
20. trans-Dodec-2-enoyl-[acp] <=> Dodecanoyl-[acyl-carrier protein]. Dodecanoyl-[acyl-carrier protein] + NAD+ <=> trans-Dodec-2-enoyl-[acp] + NADH + H+ (R04724, EC 1.3.1.9). Catalysed by enoyl-[acyl-carrier protein] reductase / trans-2-enoyl-CoA reductase (NAD+): BTJ40_03925.
21. Dodecanoyl-[acyl-carrier protein] + Malonyl-[acyl-carrier protein] => 3-Oxotetradecanoyl-[acp]. Dodecanoyl-[acyl-carrier protein] + Malonyl-[acyl-carrier protein] <=> 3-Oxotetradecanoyl-[acp] + CO2 + Acyl-carrier protein (R04726, EC 2.3.1.179, 2.3.1.41). Catalysed by 3-oxoacyl-[acyl-carrier-protein] synthase I: BTJ40_00450, BTJ40_02885; 3-oxoacyl-[acyl-carrier-protein] synthase II: BTJ40_00465, fabF.
22. 3-Oxotetradecanoyl-[acp] <=> (3R)-3-Hydroxytetradecanoyl-[acyl-carrier protein]. (3R)-3-Hydroxytetradecanoyl-[acyl-carrier protein] + NADP+ <=> 3-Oxotetradecanoyl-[acp] + NADPH + H+ (R04566, EC 1.1.1.100). Catalysed by 3-oxoacyl-[acyl-carrier protein] reductase: BTJ40_00460, BTJ40_05535, BTJ40_11790, fabG.
23. (3R)-3-Hydroxytetradecanoyl-[acyl-carrier protein] <=> trans-Tetradec-2-enoyl-[acp]. (3R)-3-Hydroxytetradecanoyl-[acyl-carrier protein] <=> trans-Tetradec-2-enoyl-[acp] + H2O (R04568, EC 4.2.1.59). Catalysed by 3-hydroxyacyl-[acyl-carrier protein] dehydratase / trans-2-decenoyl-[acyl-carrier protein] isomerase: BTJ40_02890; 3-hydroxyacyl-[acyl-carrier-protein] dehydratase: fabZ.
24. trans-Tetradec-2-enoyl-[acp] <=> Tetradecanoyl-[acp]. Tetradecanoyl-[acp] + NAD+ <=> trans-Tetradec-2-enoyl-[acp] + NADH + H+ (R04966, EC 1.3.1.9). Catalysed by enoyl-[acyl-carrier protein] reductase / trans-2-enoyl-CoA reductase (NAD+): BTJ40_03925.
25. Tetradecanoyl-[acp] + Malonyl-[acyl-carrier protein] => 3-Oxohexadecanoyl-[acp]. Tetradecanoyl-[acp] + Malonyl-[acyl-carrier protein] <=> 3-Oxohexadecanoyl-[acp] + CO2 + Acyl-carrier protein (R04968, EC 2.3.1.179, 2.3.1.41). Catalysed by 3-oxoacyl-[acyl-carrier-protein] synthase I: BTJ40_00450, BTJ40_02885; 3-oxoacyl-[acyl-carrier-protein] synthase II: BTJ40_00465, fabF.
26. 3-Oxohexadecanoyl-[acp] <=> (3R)-3-Hydroxypalmitoyl-[acyl-carrier protein]. (3R)-3-Hydroxypalmitoyl-[acyl-carrier protein] + NADP+ <=> 3-Oxohexadecanoyl-[acp] + NADPH + H+ (R04543, EC 1.1.1.100). Catalysed by 3-oxoacyl-[acyl-carrier protein] reductase: BTJ40_00460, BTJ40_05535, BTJ40_11790, fabG.
27. (3R)-3-Hydroxypalmitoyl-[acyl-carrier protein] <=> trans-Hexadec-2-enoyl-[acp]. (3R)-3-Hydroxypalmitoyl-[acyl-carrier protein] <=> trans-Hexadec-2-enoyl-[acp] + H2O (R04544, EC 4.2.1.59). Catalysed by 3-hydroxyacyl-[acyl-carrier protein] dehydratase / trans-2-decenoyl-[acyl-carrier protein] isomerase: BTJ40_02890; 3-hydroxyacyl-[acyl-carrier-protein] dehydratase: fabZ.
28. trans-Hexadec-2-enoyl-[acp] <=> Hexadecanoyl-[acp]. Hexadecanoyl-[acp] + NAD+ <=> trans-Hexadec-2-enoyl-[acp] + NADH + H+ (R04969, EC 1.3.1.9). Catalysed by enoyl-[acyl-carrier protein] reductase / trans-2-enoyl-CoA reductase (NAD+): BTJ40_03925.

## Fatty acid biosynthesis, initiation (module M00082, complete in this genome)
1. Acetyl-CoA <=> Malonyl-CoA. ATP + Acetyl-CoA + HCO3- <=> ADP + Orthophosphate + Malonyl-CoA (R00742, EC 6.4.1.2). Catalysed by acetyl-CoA carboxylase, biotin carboxylase subunit: accC (BTJ40_02405); acetyl-CoA carboxylase carboxyl transferase subunit alpha: BTJ40_06355; acetyl-CoA carboxylase carboxyl transferase subunit beta: BTJ40_07155; acetyl-CoA carboxylase biotin carboxyl carrier protein: BTJ40_02410.
2. Malonyl-CoA => Malonyl-[acyl-carrier protein]. Malonyl-CoA + Acyl-carrier protein <=> CoA + Malonyl-[acyl-carrier protein] (R01626, EC 2.3.1.39). Catalysed by [acyl-carrier-protein] S-malonyltransferase: fabD (BTJ40_13360).
3. From the substrate of step 1: Acetyl-CoA => Acetyl-[acyl-carrier protein]. Reaction R01624. No gene is listed for this step.
4. Acetyl-[acyl-carrier protein] + Malonyl-[acyl-carrier protein] => Acetoacetyl-[acp]. Reaction R04355 (BTJ40_00450, BTJ40_02885, BTJ40_00465, fabF), as in step 1 of module M00083.
* Alternative to steps 3-4: Acetyl-CoA + Malonyl-[acyl-carrier protein] => Acetoacetyl-[acp]. Acetyl-CoA + Malonyl-[acyl-carrier protein] <=> Acetoacetyl-[acp] + CoA + CO2 (R10707, EC 2.3.1.180). Catalysed by acetoacetyl-[acyl-carrier protein] synthase: BTJ40_08410.

## Further reactions
* Hexadecanoic acid => Palmitoyl-CoA. ATP + Hexadecanoic acid + CoA <=> AMP + Palmitoyl-CoA + Diphosphate (R01280, EC 6.2.1.3). Catalysed by long-chain-fatty-acid---CoA ligase: BTJ40_08280, BTJ40_09475, BTJ40_17650.
* Acyl-[acyl-carrier protein] + Malonyl-[acyl-carrier protein] => 3-Oxoacyl-[acyl-carrier protein]. Acyl-[acyl-carrier protein] + Malonyl-[acyl-carrier protein] <=> 3-Oxoacyl-[acyl-carrier protein] + CO2 + Acyl-carrier protein (R02768, EC 2.3.1.179, 2.3.1.41). Catalysed by 3-oxoacyl-[acyl-carrier-protein] synthase I: BTJ40_00450, BTJ40_02885; 3-oxoacyl-[acyl-carrier-protein] synthase II: BTJ40_00465, fabF.
* 3-Oxoacyl-[acyl-carrier protein] <=> (3R)-3-Hydroxyacyl-[acyl-carrier protein]. (3R)-3-Hydroxyacyl-[acyl-carrier protein] + NADP+ <=> 3-Oxoacyl-[acyl-carrier protein] + NADPH + H+ (R02767, EC 1.1.1.100). Catalysed by 3-oxoacyl-[acyl-carrier protein] reductase: BTJ40_00460, BTJ40_05535, BTJ40_11790, fabG.
* (3R)-3-Hydroxyacyl-[acyl-carrier protein] <=> trans-2,3-Dehydroacyl-[acyl-carrier protein]. (3R)-3-Hydroxyacyl-[acyl-carrier protein] <=> trans-2,3-Dehydroacyl-[acyl-carrier protein] + H2O (R10208, EC 4.2.1.59). Catalysed by 3-hydroxyacyl-[acyl-carrier protein] dehydratase / trans-2-decenoyl-[acyl-carrier protein] isomerase: BTJ40_02890; 3-hydroxyacyl-[acyl-carrier-protein] dehydratase: fabZ.
* trans-2,3-Dehydroacyl-[acyl-carrier protein] <=> Acyl-[acyl-carrier protein]. Acyl-[acyl-carrier protein] + NAD+ <=> trans-2,3-Dehydroacyl-[acyl-carrier protein] + NADH + H+ (R01403, EC 1.3.1.9). Catalysed by enoyl-[acyl-carrier protein] reductase / trans-2-enoyl-CoA reductase (NAD+): BTJ40_03925.
* Hexadecanoyl-[acp] + Malonyl-[acyl-carrier protein] => 3-Oxostearoyl-[acp]. Hexadecanoyl-[acp] + Malonyl-[acyl-carrier protein] <=> 3-Oxostearoyl-[acp] + Acyl-carrier protein + CO2 (R07762, EC 2.3.1.179, 2.3.1.41). Catalysed by 3-oxoacyl-[acyl-carrier-protein] synthase I: BTJ40_00450, BTJ40_02885; 3-oxoacyl-[acyl-carrier-protein] synthase II: BTJ40_00465, fabF.
* 3-Oxostearoyl-[acp] <=> (3R)-3-Hydroxyoctadecanoyl-[acyl-carrier protein]. 3-Oxostearoyl-[acp] + NADPH + H+ <=> (3R)-3-Hydroxyoctadecanoyl-[acyl-carrier protein] + NADP+ (R07763, EC 1.1.1.100). Catalysed by 3-oxoacyl-[acyl-carrier protein] reductase: BTJ40_00460, BTJ40_05535, BTJ40_11790, fabG.
* (3R)-3-Hydroxyoctadecanoyl-[acyl-carrier protein] <=> (2E)-Octadecenoyl-[acp]. (3R)-3-Hydroxyoctadecanoyl-[acyl-carrier protein] <=> (2E)-Octadecenoyl-[acp] + H2O (R07764, EC 2.3.1.-, 4.2.1.-). Catalysed by 3-hydroxyacyl-[acyl-carrier-protein] dehydratase: fabZ.
* trans-Dec-2-enoyl-[acp] <=> cis-Dec-3-enoyl-[acp] (R07639, EC 5.3.3.14). Catalysed by 3-hydroxyacyl-[acyl-carrier protein] dehydratase / trans-2-decenoyl-[acyl-carrier protein] isomerase: BTJ40_02890.
* Long-chain fatty acid => Long-chain acyl-CoA. ATP + Long-chain fatty acid + CoA <=> AMP + Diphosphate + Long-chain acyl-CoA (R00390, EC 6.2.1.3). Catalysed by long-chain-fatty-acid---CoA ligase: BTJ40_08280, BTJ40_09475, BTJ40_17650.

## Other genes on the map
* BTJ40_00390: acyl carrier protein [K02078]
* BTJ40_00395: acyl carrier protein [K02078]
* BTJ40_13350: acyl carrier protein [K02078]

## Modules complete in this genome
* beta-Oxidation, acyl-CoA synthesis (M00086)
* Fatty acid biosynthesis, initiation (M00082)
* Fatty acid biosynthesis, elongation (M00083)
